# Microbial metabolism in diverse environments - Remersonia thermophila (part 1 of 2)
KEGG pathway rthe01120
Organism: Remersonia thermophila (Eukaryotes > Fungi > Ascomycetes > Sordariomycetes)
The steps and any description are KEGG's general ones. This genome's genes are matched to them by orthology.
Class: Pathway map

Pentose phosphate pathway (Pentose phosphate cycle) (module M00004, complete in this genome)
1) beta-D-Glucose 6-phosphate <=> D-Glucono-1,5-lactone 6-phosphate. beta-D-Glucose 6-phosphate + NADP+ <=> D-Glucono-1,5-lactone 6-phosphate + NADPH + H+ (R02736, EC 1.1.1.363, 1.1.1.49). Catalysed by glucose-6-phosphate 1-dehydrogenase: VTJ83DRAFT_501 (98126207). Alternatively: beta-D-Glucose 6-phosphate + NAD+ <=> D-Glucono-1,5-lactone 6-phosphate + NADH + H+ (R10907, EC 1.1.1.363). Catalysed by glucose-6-phosphate 1-dehydrogenase: VTJ83DRAFT_501.
2) D-Glucono-1,5-lactone 6-phosphate <=> 6-Phospho-D-gluconate. D-Glucono-1,5-lactone 6-phosphate + H2O <=> 6-Phospho-D-gluconate (R02035, EC 3.1.1.31). Catalysed by 6-phosphogluconolactonase: VTJ83DRAFT_1118 (98121886).
3) 6-Phospho-D-gluconate <=> D-Ribulose 5-phosphate. 6-Phospho-D-gluconate + NADP+ <=> D-Ribulose 5-phosphate + CO2 + NADPH + H+ (R01528, EC 1.1.1.44). Catalysed by 6-phosphogluconate dehydrogenase: VTJ83DRAFT_2190 (98123077). Alternatively: 6-Phospho-D-gluconate + NAD+ <=> D-Ribulose 5-phosphate + CO2 + NADH + H+ (R10221, EC 1.1.1.343). Catalysed by 6-phosphogluconate dehydrogenase: VTJ83DRAFT_2190.
4) D-Ribulose 5-phosphate <=> D-Xylulose 5-phosphate (R01529, EC 5.1.3.1). Catalysed by ribulose-phosphate 3-epimerase: VTJ83DRAFT_5951 (98127252).
5) From the product of step 3: D-Ribulose 5-phosphate <=> D-Ribose 5-phosphate. D-Ribose 5-phosphate <=> D-Ribulose 5-phosphate (R01056, EC 5.3.1.6). Catalysed by ribose 5-phosphate isomerase A: VTJ83DRAFT_5138 (98126349); ribose 5-phosphate isomerase B: VTJ83DRAFT_4365 (98125490).
6) D-Ribose 5-phosphate + D-Xylulose 5-phosphate <=> Sedoheptulose 7-phosphate + D-Glyceraldehyde 3-phosphate. Sedoheptulose 7-phosphate + D-Glyceraldehyde 3-phosphate <=> D-Ribose 5-phosphate + D-Xylulose 5-phosphate (R01641, EC 2.2.1.1). Catalysed by transketolase: VTJ83DRAFT_5640 (98126907).
7) Sedoheptulose 7-phosphate + D-Glyceraldehyde 3-phosphate <=> D-Erythrose 4-phosphate + D-Fructose 6-phosphate (R08575, EC 2.2.1.2). Catalysed by transaldolase: VTJ83DRAFT_1764 (98122603).
8) D-Erythrose 4-phosphate + D-Xylulose 5-phosphate <=> D-Fructose 6-phosphate + D-Glyceraldehyde 3-phosphate. D-Fructose 6-phosphate + D-Glyceraldehyde 3-phosphate <=> D-Erythrose 4-phosphate + D-Xylulose 5-phosphate (R01067, EC 2.2.1.1). Catalysed by transketolase: VTJ83DRAFT_5640.
9) D-Fructose 6-phosphate <=> alpha-D-Glucose 6-phosphate. alpha-D-Glucose 6-phosphate <=> D-Fructose 6-phosphate (R13199, EC 5.3.1.9). Catalysed by glucose-6-phosphate isomerase: VTJ83DRAFT_4388 (98125515).
10) alpha-D-Glucose 6-phosphate <=> beta-D-Glucose 6-phosphate (R02739, EC 5.1.3.15, 5.3.1.9). Catalysed by glucose-6-phosphate 1-epimerase: VTJ83DRAFT_359 (98124628); glucose-6-phosphate isomerase: VTJ83DRAFT_4388.

Assimilatory sulfate reduction, sulfate => H2S (module M00176, complete in this genome)
1) Sulfate <=> Adenylyl sulfate. ATP + Sulfate <=> Diphosphate + Adenylyl sulfate (R00529, EC 2.7.7.4). Catalysed by sulfate adenylyltransferase: VTJ83DRAFT_1622 (98122446).
2) Adenylyl sulfate <=> 3'-Phosphoadenylyl sulfate. ATP + Adenylyl sulfate <=> ADP + 3'-Phosphoadenylyl sulfate (R00509, EC 2.7.1.25). Catalysed by adenylylsulfate kinase: VTJ83DRAFT_2092 (98122968).
3) 3'-Phosphoadenylyl sulfate <=> Sulfite. Thioredoxin + 3'-Phosphoadenylyl sulfate <=> Thioredoxin disulfide + Sulfite + Adenosine 3',5'-bisphosphate (R02021, EC 1.8.4.8). Catalysed by phosphoadenosine phosphosulfate reductase: VTJ83DRAFT_1636 (98122461).
4) Sulfite <=> Hydrogen sulfide. Hydrogen sulfide + 3 NADP+ + 3 H2O <=> Sulfite + 3 NADPH + 3 H+ (R00858, EC 1.8.1.2). Catalysed by sulfite reductase (NADPH) flavoprotein alpha-component: VTJ83DRAFT_7141 (98128575); sulfite reductase (NADPH) hemoprotein beta-component: VTJ83DRAFT_4141 (98125242).

Assimilatory nitrate reduction, nitrate => ammonia (module M00531, complete in this genome)
1) Nitrate <=> Nitrite. Nitrite + NAD+ + H2O <=> Nitrate + NADH + H+ (R00794, EC 1.7.1.1, 1.7.1.2). Catalysed by nitrate reductase (NAD(P)H): VTJ83DRAFT_4776 (98125946). Alternatively: Nitrite + NADP+ + H2O <=> Nitrate + NADPH + H+ (R00796, EC 1.7.1.2, 1.7.1.3). Catalysed by nitrate reductase (NAD(P)H): VTJ83DRAFT_4776.
2) Nitrite <=> Ammonia. Ammonia + 3 NAD+ + 2 H2O <=> Nitrite + 3 NADH + 3 H+ (R00787, EC 1.7.1.4). Catalysed by nitrite reductase (NAD(P)H): VTJ83DRAFT_5492 (98126742). Alternatively: Ammonia + 3 NADP+ + 2 H2O <=> Nitrite + 3 NADPH + 3 H+ (R00789, EC 1.7.1.4). Catalysed by nitrite reductase (NAD(P)H): VTJ83DRAFT_5492.

Reductive pentose phosphate cycle (Calvin cycle) (module M00165, partly present)
1) CO2 + D-Ribulose 1,5-bisphosphate <=> 3-Phospho-D-glycerate. Reaction R00024. No gene is listed for this step.
2) 3-Phospho-D-glycerate <=> 3-Phospho-D-glyceroyl phosphate. ATP + 3-Phospho-D-glycerate <=> ADP + 3-Phospho-D-glyceroyl phosphate (R01512, EC 2.7.2.3). Catalysed by phosphoglycerate kinase: VTJ83DRAFT_4621 (98125775).
3) 3-Phospho-D-glyceroyl phosphate <=> D-Glyceraldehyde 3-phosphate. D-Glyceraldehyde 3-phosphate + Orthophosphate + NAD+ <=> 3-Phospho-D-glyceroyl phosphate + NADH + H+ (R01061, EC 1.2.1.12). Catalysed by glyceraldehyde 3-phosphate dehydrogenase (phosphorylating): VTJ83DRAFT_6463 (98127821).
4) D-Glyceraldehyde 3-phosphate <=> Glycerone phosphate (R01015, EC 5.3.1.1). Catalysed by triosephosphate isomerase (TIM): VTJ83DRAFT_2488 (98123407).
5) D-Glyceraldehyde 3-phosphate + Glycerone phosphate <=> D-Fructose 1,6-bisphosphate. D-Fructose 1,6-bisphosphate <=> Glycerone phosphate + D-Glyceraldehyde 3-phosphate (R01068, EC 4.1.2.13). Catalysed by fructose-bisphosphate aldolase, class II: VTJ83DRAFT_4363 (98125488), VTJ83DRAFT_5282 (98126509).
6) D-Fructose 1,6-bisphosphate <=> D-Fructose 6-phosphate. D-Fructose 1,6-bisphosphate + H2O <=> D-Fructose 6-phosphate + Orthophosphate (R00762, EC 3.1.3.11). Catalysed by fructose-1,6-bisphosphatase I: VTJ83DRAFT_5437 (98126681).
7) D-Fructose 6-phosphate + D-Glyceraldehyde 3-phosphate <=> D-Erythrose 4-phosphate + D-Xylulose 5-phosphate. Reaction R01067 (VTJ83DRAFT_5640), as in step 8 of module M00004.
8) D-Erythrose 4-phosphate + Glycerone phosphate <=> Sedoheptulose 1,7-bisphosphate. Sedoheptulose 1,7-bisphosphate <=> Glycerone phosphate + D-Erythrose 4-phosphate (R01829, EC 4.1.2.13). Catalysed by fructose-bisphosphate aldolase, class II: VTJ83DRAFT_4363, VTJ83DRAFT_5282.
9) From the product of step 7: D-Erythrose 4-phosphate + D-Fructose 6-phosphate <=> Sedoheptulose 7-phosphate + D-Glyceraldehyde 3-phosphate. Reaction R08575 (VTJ83DRAFT_1764), as in step 7 of module M00004.
10) From the product of step 8: Sedoheptulose 1,7-bisphosphate <=> Sedoheptulose 7-phosphate. Reaction R01845. No gene is listed for this step.
11) Sedoheptulose 7-phosphate + D-Glyceraldehyde 3-phosphate <=> D-Ribose 5-phosphate + D-Xylulose 5-phosphate. Reaction R01641 (VTJ83DRAFT_5640), as in step 6 of module M00004.
12) D-Ribose 5-phosphate <=> D-Ribulose 5-phosphate. Reaction R01056 (VTJ83DRAFT_5138, VTJ83DRAFT_4365), as in step 5 of module M00004.
13) From the product of step 11: D-Xylulose 5-phosphate <=> D-Ribulose 5-phosphate. Reaction R01529 (VTJ83DRAFT_5951), as in step 4 of module M00004.
14) D-Ribulose 5-phosphate <=> D-Ribulose 1,5-bisphosphate. Reaction R01523. No gene is listed for this step.

Galacturonate degradation, fungi, galacturonate => glycerol (module M00630, partly present)
1) D-Galacturonate <=> L-Galactonate. L-Galactonate + NADP+ <=> D-Galacturonate + NADPH + H+ (R07676, EC 1.1.1.365, 1.1.1.-). Catalysed by D-galacturonate reductase: VTJ83DRAFT_5840 (98127129); D-galacturonate reductase: VTJ83DRAFT_1558 (98122374). Alternatively: L-Galactonate + NAD+ <=> D-Galacturonate + NADH + H+ (R10565, EC 1.1.1.-). Catalysed by D-galacturonate reductase: VTJ83DRAFT_5840.
2) L-Galactonate <=> 2-Dehydro-3-deoxy-L-galactonate. L-Galactonate <=> 2-Dehydro-3-deoxy-L-galactonate + H2O (R10532, EC 4.2.1.146). Catalysed by L-galactonate dehydratase: VTJ83DRAFT_5575 (98126834).
3) 2-Dehydro-3-deoxy-L-galactonate <=> L-Glyceraldehyde. 2-Dehydro-3-deoxy-L-galactonate <=> Pyruvate + L-Glyceraldehyde (R10550, EC 4.1.2.54). Catalysed by L-threo-3-deoxy-hexylosonate aldolase: VTJ83DRAFT_5839 (98127127).
4) L-Glyceraldehyde <=> Glycerol. Reaction R10563. No gene is listed for this step.

C4-dicarboxylic acid cycle, phosphoenolpyruvate carboxykinase type (module M00170, partly present)
1) Phosphoenolpyruvate <=> Oxaloacetate. Reaction R00345. No gene is listed for this step.
2) Oxaloacetate <=> L-Aspartate. L-Aspartate + 2-Oxoglutarate <=> Oxaloacetate + L-Glutamate (R00355, EC 2.6.1.1). Catalysed by aspartate aminotransferase, cytoplasmic: VTJ83DRAFT_5128 (98126338); aspartate aminotransferase, mitochondrial: VTJ83DRAFT_6969 (98128382).
3) L-Aspartate <=> Oxaloacetate. Reaction R00355 (VTJ83DRAFT_5128, VTJ83DRAFT_6969), as in step 2 of module M00170.
4) Oxaloacetate <=> Phosphoenolpyruvate. ATP + Oxaloacetate <=> ADP + Phosphoenolpyruvate + CO2 (R00341, EC 4.1.1.49). Catalysed by phosphoenolpyruvate carboxykinase (ATP): VTJ83DRAFT_5395 (98126634).

Further reactions
- Acetyl-CoA <=> Malonyl-CoA. ATP + Acetyl-CoA + HCO3- <=> ADP + Orthophosphate + Malonyl-CoA (R00742, EC 6.4.1.2). Catalysed by acetyl-CoA carboxylase / biotin carboxylase 1: VTJ83DRAFT_2739 (98123686).
- 3-Hydroxypropionyl-CoA <=> Propenoyl-CoA. 3-Hydroxypropionyl-CoA <=> Propenoyl-CoA + H2O (R03045, EC 4.2.1.17). Catalysed by enoyl-CoA hydratase: VTJ83DRAFT_1192 (98121968).
- Succinate <=> Fumarate. Quinone + Succinate <=> Hydroquinone + Fumarate (R02164, EC 1.3.5.1). Catalysed by succinate dehydrogenase (ubiquinone) flavoprotein subunit: VTJ83DRAFT_468 (98125839); succinate dehydrogenase (ubiquinone) iron-sulfur subunit: VTJ83DRAFT_621 (98127540); succinate dehydrogenase (ubiquinone) cytochrome b560 subunit: VTJ83DRAFT_1860 (98122710); succinate dehydrogenase (ubiquinone) membrane anchor subunit: VTJ83DRAFT_380 (98124862).
- Fumarate <=> (S)-Malate. (S)-Malate <=> Fumarate + H2O (R01082, EC 4.2.1.2). Catalysed by fumarate hydratase, class II: VTJ83DRAFT_1668 (98122496).
- Crotonoyl-CoA <=> (S)-3-Hydroxybutanoyl-CoA. (S)-3-Hydroxybutanoyl-CoA <=> Crotonoyl-CoA + H2O (R03026, EC 4.2.1.17). Catalysed by enoyl-CoA hydratase: VTJ83DRAFT_1192.
- Acetoacetyl-CoA <=> Acetyl-CoA. 2 Acetyl-CoA <=> CoA + Acetoacetyl-CoA (R00238, EC 2.3.1.9). Catalysed by acetyl-CoA C-acetyltransferase: VTJ83DRAFT_5057 (98126259), VTJ83DRAFT_617 (98127495).
- Pyruvate <=> Oxaloacetate. ATP + Pyruvate + HCO3- <=> ADP + Orthophosphate + Oxaloacetate (R00344, EC 6.4.1.1). Catalysed by pyruvate carboxylase: VTJ83DRAFT_2449 (98123364).
- Oxaloacetate <=> (S)-Malate. (S)-Malate + NAD+ <=> Oxaloacetate + NADH + H+ (R00342, EC 1.1.1.37). Catalysed by malate dehydrogenase: VTJ83DRAFT_1233 (98122014), VTJ83DRAFT_5192 (98126409).
- 2-Oxoglutarate <=> Isocitrate. Isocitrate + NADP+ <=> 2-Oxoglutarate + CO2 + NADPH + H+ (R00267, EC 1.1.1.42). Catalysed by isocitrate dehydrogenase: VTJ83DRAFT_7430 (98128896).
- Isocitrate <=> cis-Aconitate. Isocitrate <=> cis-Aconitate + H2O (R01900, EC 4.2.1.3). Catalysed by aconitate hydratase: VTJ83DRAFT_2969 (98123941).
- cis-Aconitate <=> Citrate. Citrate <=> cis-Aconitate + H2O (R01325, EC 4.2.1.3). Catalysed by aconitate hydratase: VTJ83DRAFT_2969.
- Citrate <=> Acetyl-CoA. ATP + Citrate + CoA <=> ADP + Orthophosphate + Acetyl-CoA + Oxaloacetate (R00352, EC 2.3.3.8). Catalysed by ATP citrate (pro-S)-lyase: VTJ83DRAFT_6831 (98128230), VTJ83DRAFT_6832 (98128231).
- 2-Oxoglutarate + Acetyl-CoA <=> (R)-2-Hydroxybutane-1,2,4-tricarboxylate. Acetyl-CoA + H2O + 2-Oxoglutarate <=> (R)-2-Hydroxybutane-1,2,4-tricarboxylate + CoA (R00271, EC 2.3.3.14). Catalysed by homocitrate synthase: VTJ83DRAFT_5361 (98126597).
- (R)-2-Hydroxybutane-1,2,4-tricarboxylate <=> (Z)-But-1-ene-1,2,4-tricarboxylate. (R)-2-Hydroxybutane-1,2,4-tricarboxylate <=> (Z)-But-1-ene-1,2,4-tricarboxylate + H2O (R03444, EC 4.2.1.-). Catalysed by homoaconitase: VTJ83DRAFT_3590 (98124629).
- (Z)-But-1-ene-1,2,4-tricarboxylate <=> Homoisocitrate. Homoisocitrate <=> (Z)-But-1-ene-1,2,4-tricarboxylate + H2O (R04371, EC 4.2.1.36). Catalysed by homoaconitate hydratase: VTJ83DRAFT_3843 (98124910).
- Homoisocitrate <=> 2-Oxoadipate. Homoisocitrate + NAD+ <=> 2-Oxoadipate + CO2 + NADH + H+ (R01934, EC 1.1.1.87). Catalysed by homoisocitrate dehydrogenase: VTJ83DRAFT_695 (98128361).
- Oxaloacetate + Acetyl-CoA <=> Citrate. Citrate + CoA <=> Acetyl-CoA + H2O + Oxaloacetate (R00351, EC 2.3.3.1). Catalysed by citrate synthase: VTJ83DRAFT_6745 (98128134).
- Isocitrate <=> Oxalosuccinate. Isocitrate + NADP+ <=> Oxalosuccinate + NADPH + H+ (R01899, EC 1.1.1.42). Catalysed by isocitrate dehydrogenase: VTJ83DRAFT_7430.
- Oxalosuccinate <=> 2-Oxoglutarate. Oxalosuccinate <=> 2-Oxoglutarate + CO2 (R00268, EC 1.1.1.42). Catalysed by isocitrate dehydrogenase: VTJ83DRAFT_7430.
- 2-Oxoglutarate <=> L-Glutamate. L-Glutamate + NADP+ + H2O <=> 2-Oxoglutarate + Ammonia + NADPH + H+ (R00248, EC 1.4.1.4). Catalysed by glutamate dehydrogenase (NADP+): VTJ83DRAFT_1893 (98122746).
- 5-Oxopentanoate <=> Glutarate. 5-Oxopentanoate + NAD+ + H2O <=> Glutarate + NADH + H+ (R02401, EC 1.2.1.20). Catalysed by succinate-semialdehyde dehydrogenase / glutarate-semialdehyde dehydrogenase: VTJ83DRAFT_220 (98123088).
- Glutaryl-CoA <=> Crotonoyl-CoA. Glutaryl-CoA + Electron-transferring flavoprotein <=> Crotonoyl-CoA + Reduced electron-transferring flavoprotein + CO2 (R02488, EC 1.3.8.6). Catalysed by glutaryl-CoA dehydrogenase: VTJ83DRAFT_3154 (98124145).
- Glycine <=> L-Serine. 5,10-Methylenetetrahydrofolate + Glycine + H2O <=> Tetrahydrofolate + L-Serine (R00945, EC 2.1.2.1). Catalysed by glycine hydroxymethyltransferase: VTJ83DRAFT_3202 (98124199), VTJ83DRAFT_7542 (98129020).
- L-Serine <=> Hydroxypyruvate. L-Serine + Glyoxylate <=> Hydroxypyruvate + Glycine (R00588, EC 2.6.1.45). Catalysed by alanine-glyoxylate transaminase / serine-glyoxylate transaminase / serine-pyruvate transaminase: VTJ83DRAFT_6489 (98127849).
- 2-Phospho-D-glycerate <=> Phosphoenolpyruvate. 2-Phospho-D-glycerate <=> Phosphoenolpyruvate + H2O (R00658, EC 4.2.1.11). Catalysed by enolase 1/2/3: VTJ83DRAFT_2298 (98123196).
- 5-Carboxy-2-pentenoyl-CoA <=> (3S)-3-Hydroxyadipyl-CoA. 5-Carboxy-2-pentenoyl-CoA + H2O <=> (3S)-3-Hydroxyadipyl-CoA (R06942, EC 4.2.1.17). Catalysed by enoyl-CoA hydratase: VTJ83DRAFT_1192.
- (3S)-3-Hydroxyadipyl-CoA <=> 3-Oxoadipyl-CoA. (3S)-3-Hydroxyadipyl-CoA + NAD+ <=> 3-Oxoadipyl-CoA + NADH + H+ (R06941, EC 1.1.1.157). Catalysed by 3-hydroxybutyryl-CoA dehydrogenase: VTJ83DRAFT_5843 (98127132).
- Pyruvate <=> L-Alanine. L-Alanine + 2-Oxoglutarate <=> Pyruvate + L-Glutamate (R00258, EC 2.6.1.2). Catalysed by alanine transaminase: VTJ83DRAFT_7380 (98128840).
- Acetate <=> Acetyl phosphate. ATP + Acetate <=> ADP + Acetyl phosphate (R00315, EC 2.7.2.1). Catalysed by acetate kinase: VTJ83DRAFT_2043 (98122914).
- Acetate <=> Acetyl-CoA. ATP + Acetate + CoA <=> AMP + Diphosphate + Acetyl-CoA (R00235, EC 6.2.1.1). Catalysed by acetyl-CoA synthetase: VTJ83DRAFT_6621 (98127997).
- Formate + Tetrahydrofolate <=> 10-Formyltetrahydrofolate. Tetrahydrofolate + Formate + ATP <=> ADP + Orthophosphate + 10-Formyltetrahydrofolate (R00943, EC 6.3.4.3). Catalysed by methylenetetrahydrofolate dehydrogenase (NADP+) / methenyltetrahydrofolate cyclohydrolase / formyltetrahydrofolate synthetase: VTJ83DRAFT_7447 (98128914).
- 10-Formyltetrahydrofolate <=> 5,10-Methenyltetrahydrofolate. 5,10-Methenyltetrahydrofolate + H2O <=> 10-Formyltetrahydrofolate + H+ (R01655, EC 3.5.4.9). Catalysed by methylenetetrahydrofolate dehydrogenase (NADP+) / methenyltetrahydrofolate cyclohydrolase / formyltetrahydrofolate synthetase: VTJ83DRAFT_7447.
- 5,10-Methenyltetrahydrofolate <=> 5,10-Methylenetetrahydrofolate. 5,10-Methylenetetrahydrofolate + NADP+ <=> 5,10-Methenyltetrahydrofolate + NADPH (R01220, EC 1.5.1.5). Catalysed by methylenetetrahydrofolate dehydrogenase (NADP+) / methenyltetrahydrofolate cyclohydrolase / formyltetrahydrofolate synthetase: VTJ83DRAFT_7447.
- (2R)-3-Sulfolactate <=> 3-Sulfopyruvate. (2R)-3-Sulfolactate + NAD+ <=> 3-Sulfopyruvate + NADH + H+ (R07136, EC 1.1.1.37). Catalysed by malate dehydrogenase: VTJ83DRAFT_1233, VTJ83DRAFT_5192.
- L-Aspartate <=> 4-Phospho-L-aspartate. ATP + L-Aspartate <=> ADP + 4-Phospho-L-aspartate (R00480, EC 2.7.2.4). Catalysed by aspartate kinase: VTJ83DRAFT_3400 (98124419).
- 4-Phospho-L-aspartate <=> L-Aspartate 4-semialdehyde. L-Aspartate 4-semialdehyde + Orthophosphate + NADP+ <=> 4-Phospho-L-aspartate + NADPH + H+ (R02291, EC 1.2.1.11). Catalysed by aspartate-semialdehyde dehydrogenase: VTJ83DRAFT_3927 (98125003).
- 3-Oxopropanoate <=> Acetyl-CoA. 3-Oxopropanoate + CoA + NAD+ <=> Acetyl-CoA + CO2 + NADH + H+ (R00705, EC 1.2.1.18, 1.2.1.27). Catalysed by malonate-semialdehyde dehydrogenase (acetylating) / methylmalonate-semialdehyde dehydrogenase: VTJ83DRAFT_585 (98127139).
- 3-Oxopropanoate <=> Acetyl-CoA. 3-Oxopropanoate + CoA + NADP+ <=> Acetyl-CoA + CO2 + NADPH + H+ (R00706, EC 1.2.1.18). Catalysed by malonate-semialdehyde dehydrogenase (acetylating) / methylmalonate-semialdehyde dehydrogenase: VTJ83DRAFT_585.
- Glycerone <=> Glycerone phosphate. ATP + Glycerone <=> ADP + Glycerone phosphate (R01011, EC 2.7.1.29). Catalysed by triose/dihydroxyacetone kinase / FAD-AMP lyase (cyclizing): VTJ83DRAFT_3449 (98124472), VTJ83DRAFT_4364 (98125489).
- D-Fructose 6-phosphate <=> D-Fructose 1,6-bisphosphate. ATP + D-Fructose 6-phosphate <=> ADP + D-Fructose 1,6-bisphosphate (R00756, EC 2.7.1.11). Catalysed by 6-phosphofructokinase 1: VTJ83DRAFT_3904 (98124978).
- (S)-Malate <=> Pyruvate + CO2. (S)-Malate + NADP+ <=> Pyruvate + CO2 + NADPH + H+ (R00216, EC 1.1.1.40). Catalysed by malate dehydrogenase (oxaloacetate-decarboxylating)(NADP+): VTJ83DRAFT_3528 (98124560).
- Catechol <=> cis,cis-Muconate. Catechol + Oxygen <=> cis,cis-Muconate (R00817, EC 1.13.11.1). Catalysed by catechol 1,2-dioxygenase: VTJ83DRAFT_1141 (98121912), VTJ83DRAFT_7146 (98128580).
- 2-Methylcitrate <=> (Z)-But-2-ene-1,2,3-tricarboxylate. 2-Methylcitrate <=> (Z)-But-2-ene-1,2,3-tricarboxylate + H2O (R04424, EC 4.2.1.79). Catalysed by 2-methylcitrate dehydratase: VTJ83DRAFT_1739 (98122575).
- Acetaldehyde <=> Acetate. Acetaldehyde + NAD+ + H2O <=> Acetate + NADH + H+ (R00710, EC 1.2.1.3). Catalysed by aldehyde dehydrogenase (NAD+): VTJ83DRAFT_1011 (98121768), VTJ83DRAFT_6328 (98127671), VTJ83DRAFT_6996 (98128412).
- 3-Hydroxypropanoate <=> 3-Oxopropanoate. 3-Hydroxypropanoate + NAD+ <=> 3-Oxopropanoate + NADH + H+ (R01608, EC 1.1.1.59). Catalysed by 3-hydroxyisobutyrate/3-hydroxypropionate dehydrogenase: VTJ83DRAFT_4567 (98125714).
- Succinate <=> Succinyl-CoA. ITP + Succinate + CoA <=> IDP + Orthophosphate + Succinyl-CoA (R00727, EC 6.2.1.4). Catalysed by succinyl-CoA synthetase alpha subunit: VTJ83DRAFT_3778 (98124837); succinyl-CoA synthetase beta subunit: VTJ83DRAFT_6589 (98127960).
- Fumarate + Acetoacetate <=> 4-Fumarylacetoacetate. Acetoacetate + Fumarate <=> 4-Fumarylacetoacetate + H2O (R01364, EC 3.7.1.2). Catalysed by fumarylacetoacetase: VTJ83DRAFT_5358 (98126593).
- (S)-Malate <=> Glyoxylate. (S)-Malate + CoA <=> Acetyl-CoA + H2O + Glyoxylate (R00472, EC 2.3.3.9). Catalysed by malate synthase: VTJ83DRAFT_1667 (98122495).
- Pyruvate <=> Phosphoenolpyruvate. ATP + Pyruvate <=> ADP + Phosphoenolpyruvate (R00200, EC 2.7.1.40). Catalysed by pyruvate kinase: VTJ83DRAFT_3281 (98124286).
- Pyruvate <=> Acetyl-CoA. Pyruvate + CoA + NAD+ <=> Acetyl-CoA + CO2 + NADH + H+ (R00209, EC 1.2.1.104). Catalysed by pyruvate dehydrogenase E1 component subunit alpha: VTJ83DRAFT_1164 (98121937); pyruvate dehydrogenase E1 component subunit beta: VTJ83DRAFT_3683 (98124732); dihydrolipoyl dehydrogenase: VTJ83DRAFT_2978 (98123951); pyruvate dehydrogenase E2 component (dihydrolipoyllysine-residue acetyltransferase): VTJ83DRAFT_5171 (98126386).
- Pyruvate + Succinate semialdehyde <=> 2,4-Dihydroxyhept-2-enedioate. Succinate semialdehyde + Pyruvate <=> 2,4-Dihydroxyhept-2-enedioate (R01647, EC 4.1.2.52). Catalysed by 4-hydroxy-2-oxoheptanedioate aldolase: VTJ83DRAFT_2175 (98123060).
- Succinate semialdehyde <=> Succinate. Succinate semialdehyde + NAD+ + H2O <=> Succinate + NADH + H+ (R00713, EC 1.2.1.16). Catalysed by succinate-semialdehyde dehydrogenase / glutarate-semialdehyde dehydrogenase: VTJ83DRAFT_220.
- Succinate semialdehyde <=> Succinate. Succinate semialdehyde + NADP+ + H2O <=> Succinate + NADPH + H+ (R00714, EC 1.2.1.16, 1.2.1.79). Catalysed by succinate-semialdehyde dehydrogenase / glutarate-semialdehyde dehydrogenase: VTJ83DRAFT_220.
